Biosynthesis of ansamycins in Desulfovibrio desulfuricans (strain G20)
Subsystem of Path2Models BMID000000140766, a genome-scale metabolic model of Desulfovibrio desulfuricans (strain G20). It holds 1 reaction and 1 gene.
The model assigns no subsystems; reactions are grouped by the KEGG pathway of their KEGG reaction, so a group may be only a fragment of its pathway. Arrows are two-way because the pipeline did not curate directions.

- sedoheptulose 7-phosphate(2-) + 1-deoxy-1-imino-D-erythrose 4-phosphate <=> 3-amino-3-deoxy-D-fructose 6-phosphate + D-ribose 5-phosphate in the intracellular. sedoheptulose-7-phosphate:D-glyceraldehyde-3-phosphate glycolaldehydetransferase (EC 2.2.1.-, 2.2.1.1), encoded by Dde_2631.